1950565.0 (lanl/friendlyNets): genome-scale metabolic model of Bacteroidales bacterium UBA4318
File 1950565.0.xml in the GitHub repository lanl/friendlyNets.

The model has 1039 reactions, 1024 metabolites and 596 genes. Metabolites by compartment: cytosol 927, extracellular space 97.
The model file names no subsystems; reactions are grouped by the subsystem or pathway that their identifiers have in BiGG, VMH, KEGG or MetaCyc, so a group may be only a fragment of its pathway.

Subsystems (reactions, genes):
- Reactions with no subsystem: 208, 147
- Transport: 106, 59
- Exchange and demand reactions: 100, 0
- Purine metabolism: 54, 32
- Pyrimidine metabolism: 45, 20
- Lipopolysaccharide biosynthesis: 20, 13
- Glycine, serine and threonine metabolism: 19, 29
- Valine, leucine and isoleucine degradation: 18, 11
- Arginine and proline metabolism: 18, 11
- Fatty acid biosynthesis: 17, 10
- Phenylalanine, tyrosine and tryptophan biosynthesis: 17, 13
- Terpenoid backbone biosynthesis: 16, 7
- Fatty acid elongation: 15, 2
- Alanine, aspartate and glutamate metabolism: 15, 34
- Porphyrin and chlorophyll metabolism: 15, 2
- Glycolysis / Gluconeogenesis: 14, 26
- Folate biosynthesis: 13, 11
- Pentose and glucuronate interconversions: 13, 12
- Histidine metabolism: 12, 12
- Ubiquinone and other terpenoid-quinone biosynthesis: 12, 7
- Cysteine and methionine metabolism: 11, 12
- Lysine biosynthesis: 11, 11
- Valine, leucine and isoleucine biosynthesis: 11, 18
- Nicotinate and nicotinamide metabolism: 11, 9
- Starch and sucrose metabolism: 10, 17
- Fatty Acid Degradation: 10, 3
- Pentose phosphate pathway: 10, 15
- Riboflavin metabolism: 9, 5
- One carbon pool by folate: 9, 9
- Vitamin B6 metabolism: 9, 6
- Amino sugar and nucleotide sugar metabolism: 9, 6
- Pantothenate and CoA biosynthesis: 8, 6
- Citrate cycle (TCA cycle): 8, 9
- Fructose and mannose metabolism: 8, 8
- Propanoate metabolism: 7, 15
- Galactose metabolism: 7, 8
- Pyruvate metabolism: 7, 9
- Glyoxylate and dicarboxylate metabolism: 6, 6
- Peptidoglycan biosynthesis: 6, 7
- Streptomycin biosynthesis: 5, 10
- Thiamine metabolism: 5, 5
- superpathway of chorismate metabolism: 4, 2
- Methane metabolism: 4, 5
- Butanoate metabolism: 4, 7
- Lysine degradation: 4, 4
- cyanophycin metabolism: 4, 2
- Carotenoid biosynthesis: 3, 1
- Phenylalanine metabolism: 3, 8
- Glycerophospholipid metabolism: 3, 2
- Sulfur metabolism: 3, 2
- Carbon fixation in photosynthetic organisms: 3, 5
- Glutathione metabolism: 3, 5
- Glycerolipid metabolism: 3, 6
- biotin biosynthesis I: 3, 3
- ubiquinol-8 biosynthesis (eukaryotic): 3, 0
- glycine biosynthesis II: 3, 0
- mevalonate pathway III (archaea): 3, 0
- glycerol-3-phosphate to cytochrome bo oxidase electron transfer: 2, 1
- Taurine and hypotaurine metabolism: 2, 3
- 2-deoxy-D-glucose 6-phosphate degradation: 2, 2
- Lipid A-core biosynthesis (E. coli K-12): 2, 1
- D-Alanine metabolism: 2, 4
- aerobic respiration I (cytochrome c): 2, 4
- Synthesis and degradation of ketone bodies: 2, 2
- long-chain fatty acid activation: 2, 3
- Biotin metabolism: 2, 0
- L-histidine degradation II: 2, 0
- L-methionine biosynthesis I: 2, 0
- Biosynthesis of siderophore group nonribosomal peptides: 1, 2
- superpathway of (Kdo)2-lipid A biosynthesis: 1, 3
- D-arabinose degradation II: 1, 1
- Cyanoamino acid metabolism: 1, 1
- L-lysine biosynthesis I: 1, 1
- glycerol degradation I: 1, 1
- L-idonate degradation: 1, 1
- superoxide radicals degradation: 1, 1
- choline-O-sulfate degradation: 1, 3
- ATP biosynthesis: 1, 13
- Tyrosine metabolism: 1, 1
- superpathway of methylglyoxal degradation: 1, 1
- fructoselysine and psicoselysine degradation: 1, 1
- Selenocompound metabolism: 1, 1
- pyruvate to cytochrome bo oxidase electron transfer: 1, 1
- Caprolactam degradation: 1, 1
- trehalose biosynthesis I: 1, 1
- D-Glutamine and D-glutamate metabolism: 1, 1
- beta-Alanine metabolism: 1, 1
- Aminobenzoate degradation: 1, 2
- superpathway of histidine, purine, and pyrimidine biosynthesis: 1, 1
- muropeptide degradation: 1, 1
- sedoheptulose bisphosphate bypass: 1, 3
- enterobacterial common antigen biosynthesis: 1, 1
- methanogenesis from trimethylamine: 1, 1
- thiamine diphosphate biosynthesis I (E. coli): 1, 2
- thiazole biosynthesis II (aerobic bacteria): 1, 1
- pyruvate fermentation to acetate and lactate I: 1, 1
- methylerythritol phosphate pathway I: 1, 1
- UDP-N-acetyl-beta-L-fucosamine biosynthesis: 1, 1
- lipoate biosynthesis and incorporation III (Bacillus): 1, 1
- glycogen degradation I: 1, 3
- Nitrogen metabolism: 1, 0
- Tryptophan metabolism: 1, 0
- L-lysine degradation VII: 1, 0
- rubber biosynthesis: 1, 0
- pyridoxal 5'-phosphate biosynthesis II: 1, 0
- L-histidine degradation V: 1, 0
- mixed acid fermentation: 1, 0
- L-cysteine degradation II: 1, 0

Biomass reaction biomass: 0.00280616 Heme + 0.00280616 Siroheme + 0.00280616 Spermidine + 0.0311453 phosphatidylethanolamine dioctadecanoyl + 0.0311453 Phosphatidylglycerol dioctadecanoyl + 0.00280616 Mn2+ + 0.00280616 Co2+ + 0.00280616 Cu2+ + 0.0250106 core oligosaccharide lipid A + 0.00280616 Ca2+ + 0.0311453 Stearoylcardiolipin (B. subtilis) + 0.00280616 Calomide + 0.00280616 Tetrahydrofolate + 0.00280616 Ubiquinone-8 + 0.00280616 Fe2+ + 0.0250106 Peptidoglycan polymer (n subunits) + 0.00280616 Menaquinone 8 + 0.00280616 Riboflavin + 0.00280616 NAD + 40.1102 ATP + 0.219088 L-Glutamate + 0.0908319 UTP + 0.00280616 FMN + 0.00280616 CoA + 0.00280616 Sulfate + 0.427934 L-Alanine + DNA replication + 0.00280616 Zn2+ + 0.211073 L-Threonine + 0.00280616 10-Formyltetrahydrofolate + 0.00280616 Pyridoxal phosphate + 0.00280616 BIOT + 0.00280616 ACP + 0.246697 L-Arginine + 0.00280616 S-Adenosyl-L-methionine + 0.0157642 TTP + Protein biosynthesis + 0.135407 GTP + 0.375389 L-Leucine + 0.00280616 GSH + 0.200831 L-Aspartate + 0.184355 L-Proline + 0.0841036 CTP + 0.00280616 2-Demethylmenaquinone 8 + 0.241799 L-Isoleucine + 0.219088 L-Glutamine + 0.00280616 NADP + 0.00280616 5-Methyltetrahydrofolate + 0.50987 Glycine + 0.154519 L-Phenylalanine + RNA transcription + 0.00280616 Putrescine + 0.0162769 dCTP + 0.200831 L-Asparagine + 0.127801 L-Methionine + 0.00280616 UDP-N-acetylglucosamine + 0.0157642 dATP + 0.00280616 Cl- + 0.352233 L-Valine + 0.0250106 Bactoprenyl diphosphate + 0.120677 L-Tyrosine + 0.0472019 L-Tryptophan + 0.0162769 dGTP + 0.00280616 fe3 + 0.0761465 L-Cysteine + 0.00280616 TPP + 0.0792636 L-Histidine + 35.5403 H2O + 0.00280616 FAD + 0.179456 L-Serine + 0.00280616 K+ + 0.285438 L-Lysine + 0.00280616 Mg => Biomass + 0.00280616 Dimethylbenzimidazole + 0.00280616 apo-ACP + 40 ADP + 40 H+ + 0.4846 PPi + 39.9972 Phosphate + 0.0250106 Peptidoglycan polymer (n-1 subunits) + 0.00280616 Cobinamide